Ribosome - Salmonella enterica subsp. enterica serovar Typhimurium UK-1
KEGG pathway sej03010
Organism: Salmonella enterica subsp. enterica serovar Typhimurium UK-1 (Prokaryotes > Bacteria > Enterobacteria > Salmonella)
Projected from a reference pathway through KEGG orthologs, so not all of it need apply to this organism.
Class: Genetic Information Processing > Translation

[Genes]
  rpsA (STMUK_0947): 30S ribosomal protein S1 [K02945]
  rpsB (STMUK_0218): 30S ribosomal protein S2 [K02967]
  rpsC (STMUK_3420): 30S ribosomal protein S3 [K02982]
  rpsD (STMUK_3402): 30S ribosomal protein S4 [K02986]
  rpsE (STMUK_3409): 30S ribosomal protein S5 [K02988]
  rpsF (STMUK_4376): 30S ribosomal protein S6 [K02990]
  rpsG (STMUK_3433): 30S ribosomal protein S7 [K02992]
  rpsH (STMUK_3412): 30S ribosomal protein S8 [K02994]
  rpsI (STMUK_3330): 30S ribosomal protein S9 [K02996]
  nusE (STMUK_3427): 30S ribosomal protein S10 [K02946]
  rpsK (STMUK_3403): 30S ribosomal protein S11 [K02948]
  rpsL (STMUK_3434): 30S ribosomal protein S12 [K02950]
  rpsM (STMUK_3404): 30S ribosomal protein S13 [K02952]
  rpsN (STMUK_3413): 30S ribosomal protein S14 [K02954]
  rpsO (STMUK_3267): 30S ribosomal protein S15 [K02956]
  rpsP (STMUK_2711): 30S ribosomal protein S16 [K02959]
  rpsQ (STMUK_3417): 30S ribosomal protein S17 [K02961]
  rpsR (STMUK_4378): 30S ribosomal protein S18 [K02963]
  rpsS (STMUK_3422): 30S ribosomal protein S19 [K02965]
  rpsT (STMUK_0044): 30S ribosomal protein S20 [K02968]
  rpsU (STMUK_3198): 30S ribosomal protein S21 [K02970]
  rplA (STMUK_4133): 50S ribosomal protein L1 [K02863]
  rplB (STMUK_3423): 50S ribosomal protein L2 [K02886]
  rplC (STMUK_3426): 50S ribosomal protein L3 [K02906]
  rplD (STMUK_3425): 50S ribosomal protein L4 [K02926]
  rplE (STMUK_3414): 50S ribosomal protein L5 [K02931]
  rplF (STMUK_3411): 50S ribosomal protein L6 [K02933]
  rplL (STMUK_4135): 50S ribosomal protein L7/L12 [K02935]
  rplI (STMUK_4379): 50S ribosomal protein L9 [K02939]
  rplJ (STMUK_4134): 50S ribosomal protein L10 [K02864]
  rplK (STMUK_4132): 50S ribosomal protein L11 [K02867]
  rplM (STMUK_3331): 50S ribosomal protein L13 [K02871]
  rplN (STMUK_3416): 50S ribosomal protein L14 [K02874]
  rplO (STMUK_3407): 50S ribosomal protein L15 [K02876]
  rplP (STMUK_3419): 50S ribosomal protein L16 [K02878]
  rplQ (STMUK_3400): 50S ribosomal protein L17 [K02879]
  rplR (STMUK_3410): 50S ribosomal protein L18 [K02881]
  rplS (STMUK_2708): 50S ribosomal protein L19 [K02884]
  rplT (STMUK_1303): 50S ribosomal protein L20 [K02887]
  rplU (STMUK_3290): 50S ribosomal protein L21 [K02888]
  rplV (STMUK_3421): 50S ribosomal protein L22 [K02890]
  rplW (STMUK_3424): 50S ribosomal protein L23 [K02892]
  rplX (STMUK_3415): 50S ribosomal protein L24 [K02895]
  rplY (STMUK_2254): 50S ribosomal protein L25 [K02897]
  rpmA (STMUK_3289): 50S ribosomal protein L27 [K02899]
  rpmB (STMUK_3714): 50S ribosomal protein L28 [K02902]
  rpmC (STMUK_3418): 50S ribosomal protein L29 [K02904]
  rpmD (STMUK_3408): 50S ribosomal protein L30 [K02907]
  rpmE2 (STMUK_0476): 50S ribosomal protein L31 type B [K02909]
  rpmE (STMUK_4081): 50S ribosomal protein L31 [K02909]
  rpmF (STMUK_1159): 50S ribosomal protein L32 [K02911]
  rpmG (STMUK_3713): 50S ribosomal protein L33 [K02913]
  rpmH (STMUK_3827): 50S ribosomal protein L34 [K02914]
  rpmI (STMUK_1302): 50S ribosomal protein L35 [K02916]
  rpmJ (STMUK_0477): 50S ribosomal protein L36 [K02919]
  rpmJ (STMUK_3405): 50S ribosomal protein L36 [K02919]
  rrsH (STMUK_0251): 16S ribosomal RNA [K01977]
  rrsA (STMUK_3972): 16S ribosomal RNA [K01977]
  rrsD (STMUK_3384): 16S ribosomal RNA [K01977]
  rrsE (STMUK_4161): 16S ribosomal RNA [K01977]
  rrsB (STMUK_4116): 16S ribosomal RNA [K01977]
  rrsG (STMUK_2695): 16S ribosomal RNA [K01977]
  rrsC (STMUK_3878): 16S ribosomal RNA [K01977]
  rrlC (STMUK_3880): 23S ribosomal RNA [K01980]
  rrlD (STMUK_3382): 23S ribosomal RNA [K01980]
  rrlE (STMUK_4163): 23S ribosomal RNA [K01980]
  rrlB (STMUK_4119): 23S ribosomal RNA [K01980]
  rrlA (STMUK_3975): 23S ribosomal RNA [K01980]
  rrlH (STMUK_0254): 23S ribosomal RNA [K01980]
  rrlG (STMUK_2693): 23S ribosomal RNA [K01980]
  rrfH (STMUK_0255): 5S ribosomal RNA [K01985]
  rrfA (STMUK_3976): 5S ribosomal RNA [K01985]
  rrfB (STMUK_4120): 5S ribosomal RNA [K01985]
  rrfC (STMUK_3881): 5S ribosomal RNA [K01985]
  rrfG (STMUK_2692): 5S ribosomal RNA [K01985]
  rrfD (STMUK_3381): 5S ribosomal RNA [K01985]
  rrfF (STMUK_3379): 5S ribosomal RNA [K01985]
  rrfE (STMUK_4164): 5S ribosomal RNA [K01985]
